A KEGG organism pathway
Organism: Francisella tularensis subsp. novicida U112 (Prokaryotes > Bacteria > other Gammaproteobacteria > Francisella)
Genes are placed on KEGG's reference pathway by orthology. The organism may not use every step.

## Reaction sequence 1
1. Malonyl-[acyl-carrier protein] => Malonyl-[acp] methyl ester. S-Adenosyl-L-methionine + Malonyl-[acyl-carrier protein] <=> S-Adenosyl-L-homocysteine + Malonyl-[acp] methyl ester (R09543, EC 2.1.1.197). Catalysed by malonyl-CoA O-methyltransferase: AW25_1206, AW25_1584.
2. Malonyl-[acp] methyl ester => 3-Ketoglutaryl-[acp] methyl ester. Malonyl-[acp] methyl ester + Malonyl-[acyl-carrier protein] <=> 3-Ketoglutaryl-[acp] methyl ester + CO2 + Acyl-carrier protein (R10115, EC 2.3.1.179). Catalysed by 3-oxoacyl-[acyl-carrier-protein] synthase II: fabF (AW25_662).
3. 3-Ketoglutaryl-[acp] methyl ester => 3-Hydroxyglutaryl-[acp] methyl ester. 3-Ketoglutaryl-[acp] methyl ester + NADPH + H+ <=> 3-Hydroxyglutaryl-[acp] methyl ester + NADP+ (R10116, EC 1.1.1.100). Catalysed by 3-oxoacyl-[acyl-carrier protein] reductase: fabG (AW25_664).
4. 3-Hydroxyglutaryl-[acp] methyl ester => Enoylglutaryl-[acp] methyl ester. 3-Hydroxyglutaryl-[acp] methyl ester <=> Enoylglutaryl-[acp] methyl ester + H2O (R10117, EC 4.2.1.59). Catalysed by 3-hydroxyacyl-[acyl-carrier-protein] dehydratase: fabZ (AW25_522).
5. Enoylglutaryl-[acp] methyl ester => Glutaryl-[acp] methyl ester. Enoylglutaryl-[acp] methyl ester + NADPH + H+ <=> Glutaryl-[acp] methyl ester + NADP+ (R10118, EC 1.3.1.10). Catalysed by enoyl-[acyl-carrier protein] reductase I: fabI (AW25_779).
6. Glutaryl-[acp] methyl ester => 3-Ketopimeloyl-[acp] methyl ester. Glutaryl-[acp] methyl ester + Malonyl-[acyl-carrier protein] <=> 3-Ketopimeloyl-[acp] methyl ester + CO2 + Acyl-carrier protein (R10119, EC 2.3.1.179). Catalysed by 3-oxoacyl-[acyl-carrier-protein] synthase II: fabF.
7. 3-Ketopimeloyl-[acp] methyl ester => 3-Hydroxypimeloyl-[acp] methyl ester. 3-Ketopimeloyl-[acp] methyl ester + NADPH + H+ <=> 3-Hydroxypimeloyl-[acp] methyl ester + NADP+ (R10120, EC 1.1.1.100). Catalysed by 3-oxoacyl-[acyl-carrier protein] reductase: fabG.
8. 3-Hydroxypimeloyl-[acp] methyl ester => Enoylpimeloyl-[acp] methyl ester. 3-Hydroxypimeloyl-[acp] methyl ester <=> Enoylpimeloyl-[acp] methyl ester + H2O (R10121, EC 4.2.1.59). Catalysed by 3-hydroxyacyl-[acyl-carrier-protein] dehydratase: fabZ.
9. Enoylpimeloyl-[acp] methyl ester => Pimeloyl-[acyl-carrier protein] methyl ester. Enoylpimeloyl-[acp] methyl ester + NADPH + H+ <=> Pimeloyl-[acyl-carrier protein] methyl ester + NADP+ (R10122, EC 1.3.1.10). Catalysed by enoyl-[acyl-carrier protein] reductase I: fabI.
10. Pimeloyl-[acyl-carrier protein] methyl ester => Pimeloyl-[acyl-carrier protein]. Pimeloyl-[acyl-carrier protein] methyl ester + H2O <=> Pimeloyl-[acyl-carrier protein] + Methanol (R09725, EC 3.1.1.85). Catalysed by pimeloyl-[acyl-carrier protein] methyl ester esterase: AW25_1201.

## Reaction sequence 2
1. UMP <=> UDP. ATP + UMP <=> ADP + UDP (R00158, EC 2.7.4.22). Catalysed by uridylate kinase: pyrH (AW25_1813).
2. UDP <=> UTP. ATP + UDP <=> ADP + UTP (R00156, EC 2.7.4.6). Catalysed by nucleoside-diphosphate kinase: ndk (AW25_1772).
3. UTP => CTP. ATP + UTP + Ammonia <=> ADP + Orthophosphate + CTP (R00571, EC 6.3.4.2). Catalysed by CTP synthase: pyrG (AW25_1773). Alternatively: ATP + UTP + L-Glutamine + H2O <=> ADP + Orthophosphate + CTP + L-Glutamate (R00573, EC 6.3.4.2). Catalysed by CTP synthase: pyrG.
4. CTP <=> CDP. ATP + CDP <=> ADP + CTP (R00570, EC 2.7.4.6). Catalysed by nucleoside-diphosphate kinase: ndk.

## Reaction sequence 3
1. Pantothenate => D-4'-Phosphopantothenate. ATP + Pantothenate <=> ADP + D-4'-Phosphopantothenate (R03018, EC 2.7.1.33). Catalysed by type III pantothenate kinase: coaX (AW25_394), coaX (AW25_648).
2. D-4'-Phosphopantothenate => (R)-4'-Phosphopantothenoyl-L-cysteine. CTP + D-4'-Phosphopantothenate + L-Cysteine <=> CMP + Diphosphate + (R)-4'-Phosphopantothenoyl-L-cysteine (R04231, EC 6.3.2.5). Catalysed by phosphopantothenoylcysteine decarboxylase / phosphopantothenate---cysteine ligase: coaBC (AW25_880).
3. (R)-4'-Phosphopantothenoyl-L-cysteine => Pantetheine 4'-phosphate. (R)-4'-Phosphopantothenoyl-L-cysteine <=> Pantetheine 4'-phosphate + CO2 (R03269, EC 4.1.1.36). Catalysed by phosphopantothenoylcysteine decarboxylase / phosphopantothenate---cysteine ligase: coaBC.
4. Pantetheine 4'-phosphate => Dephospho-CoA. ATP + Pantetheine 4'-phosphate <=> Diphosphate + Dephospho-CoA (R03035, EC 2.7.7.3). Catalysed by pantetheine-phosphate adenylyltransferase: coaD (AW25_1267).
5. Dephospho-CoA => CoA. ATP + Dephospho-CoA <=> ADP + CoA (R00130, EC 2.7.1.24). Catalysed by dephospho-CoA kinase: coaE (AW25_505).

## Reaction sequence 4
1. Pimeloyl-[acyl-carrier protein] => 8-Amino-7-oxononanoate. Pimeloyl-[acyl-carrier protein] + L-Alanine <=> 8-Amino-7-oxononanoate + Acyl-carrier protein + CO2 (R10124, EC 2.3.1.47). Catalysed by 8-amino-7-oxononanoate synthase: AW25_1205.
2. New starting compound: Pimeloyl-CoA => 8-Amino-7-oxononanoate. Pimeloyl-CoA + L-Alanine <=> 8-Amino-7-oxononanoate + CoA + CO2 (R03210, EC 2.3.1.47). Catalysed by 8-amino-7-oxononanoate synthase: AW25_1205.
3. 8-Amino-7-oxononanoate => 7,8-Diaminononanoate. S-Adenosyl-L-methionine + 8-Amino-7-oxononanoate <=> S-Adenosyl-4-methylthio-2-oxobutanoate + 7,8-Diaminononanoate (R03231, EC 2.6.1.62). Catalysed by adenosylmethionine---8-amino-7-oxononanoate aminotransferase: bioA (AW25_1203).
4. 7,8-Diaminononanoate => Dethiobiotin. ATP + 7,8-Diaminononanoate + CO2 <=> ADP + Orthophosphate + Dethiobiotin (R03182, EC 6.3.3.3). Catalysed by dethiobiotin synthetase: bioD (AW25_1208).
5. Dethiobiotin => Biotin. Dethiobiotin + Sulfur donor + 2 S-Adenosyl-L-methionine + 2 e- + 2 H+ <=> Biotin + 2 L-Methionine + 2 5'-Deoxyadenosine (R01078, EC 2.8.1.6). Catalysed by biotin synthase: bioB (AW25_1204).

## Reaction sequence 5
1. IMP => N6-(1,2-Dicarboxyethyl)-AMP. GTP + IMP + L-Aspartate <=> GDP + Orthophosphate + N6-(1,2-Dicarboxyethyl)-AMP (R01135, EC 6.3.4.4). Catalysed by adenylosuccinate synthase: purA (AW25_22).
2. N6-(1,2-Dicarboxyethyl)-AMP => AMP. N6-(1,2-Dicarboxyethyl)-AMP <=> Fumarate + AMP (R01083, EC 4.3.2.2). Catalysed by adenylosuccinate lyase: purB (AW25_294).
3. AMP => ADP. ATP + AMP <=> 2 ADP (R00127, EC 2.7.4.3). Catalysed by adenylate kinase: adk (AW25_866).
4. ADP => ATP. ATP + NDP <=> ADP + Nucleoside triphosphate (R00331, EC 2.7.4.6). Catalysed by nucleoside-diphosphate kinase: ndk.

## Reaction sequence 6
1. Octanoyl-[acp] => [Lipoyl-carrier protein E2]-N6-octanoyl-L-lysine. Octanoyl-[acp] + Lipoyl-carrier protein E2 <=> [Lipoyl-carrier protein E2]-N6-octanoyl-L-lysine + Acyl-carrier protein (R12427, EC 2.3.1.181). Catalysed by lipoyl(octanoyl) transferase: lipB (AW25_1109).
2. [Lipoyl-carrier protein E2]-N6-octanoyl-L-lysine => Enzyme N6-(dihydrolipoyl)lysine. [Lipoyl-carrier protein E2]-N6-octanoyl-L-lysine + [Fe-S] cluster scaffold protein carrying a [4Fe-4S]2+ cluster + 2 S-Adenosyl-L-methionine + 2 Reduced [2Fe-2S] ferredoxin + 8 H+ <=> Enzyme N6-(dihydrolipoyl)lysine + [Fe-S] cluster scaffold protein + 2 Hydrogen sulfide + 4 Fe2+ + 2 L-Methionine + 2 5'-Deoxyadenosine + 2 Oxidized [2Fe-2S] ferredoxin (R12423, EC 2.8.1.8). Catalysed by lipoyl synthase: lipA (AW25_978).
3. From the substrate of step 1: Octanoyl-[acp] => [Glycine cleavage system H]-N6-octanoyl-L-lysine. Octanoyl-[acp] + Glycine cleavage system H <=> [Glycine cleavage system H]-N6-octanoyl-L-lysine + Acyl-carrier protein (R12428, EC 2.3.1.181). Catalysed by lipoyl(octanoyl) transferase: lipB.
4. [Glycine cleavage system H]-N6-octanoyl-L-lysine => Dihydrolipoylprotein. [Glycine cleavage system H]-N6-octanoyl-L-lysine + [Fe-S] cluster scaffold protein carrying a [4Fe-4S]2+ cluster + 2 S-Adenosyl-L-methionine + 2 Reduced [2Fe-2S] ferredoxin + 8 H+ <=> Dihydrolipoylprotein + [Fe-S] cluster scaffold protein + 2 Hydrogen sulfide + 4 Fe2+ + 2 L-Methionine + 2 5'-Deoxyadenosine + 2 Oxidized [2Fe-2S] ferredoxin (R12424, EC 2.8.1.8). Catalysed by lipoyl synthase: lipA.

## Reaction sequence 7
1. L-Glutamate => gamma-L-Glutamyl-L-cysteine. ATP + L-Glutamate + L-Cysteine <=> ADP + Orthophosphate + gamma-L-Glutamyl-L-cysteine (R00894, EC 6.3.2.2). Catalysed by glutamate---cysteine ligase: gshA (AW25_1766).
2. gamma-L-Glutamyl-L-cysteine => Glutathione. ATP + gamma-L-Glutamyl-L-cysteine + Glycine <=> ADP + Orthophosphate + Glutathione (R00497, EC 6.3.2.3). Catalysed by glutathione synthase: gshB (AW25_1215).

## Reaction sequence 8 (genes listed for only part of it)
1. L-Glutamate => L-Glutamyl-tRNA(Glu). tRNA(Glu) + L-Glutamate + ATP <=> L-Glutamyl-tRNA(Glu) + Diphosphate + AMP (R05578, EC 6.1.1.17). Catalysed by glutamyl-tRNA synthetase: gltX (AW25_1823).
2. L-Glutamyl-tRNA(Glu) => (S)-4-Amino-5-oxopentanoate. L-Glutamyl-tRNA(Glu) + NADPH + H+ <=> (S)-4-Amino-5-oxopentanoate + tRNA(Glu) + NADP+ (R04109, EC 1.2.1.70). Catalysed by glutamyl-tRNA reductase: hemA (AW25_452).
3. (S)-4-Amino-5-oxopentanoate => 5-Aminolevulinate. 5-Aminolevulinate <=> (S)-4-Amino-5-oxopentanoate (R02272, EC 5.4.3.8). Catalysed by glutamate-1-semialdehyde 2,1-aminomutase: hemL (AW25_1214).
4. 5-Aminolevulinate => Porphobilinogen. 2 5-Aminolevulinate <=> Porphobilinogen + 2 H2O (R00036, EC 4.2.1.24). Catalysed by porphobilinogen synthase: AW25_1476.
5. Porphobilinogen => Hydroxymethylbilane. 4 Porphobilinogen + H2O <=> Hydroxymethylbilane + 4 Ammonia (R00084, EC 2.5.1.61). Catalysed by hydroxymethylbilane synthase: hemC (AW25_65).
6. Hydroxymethylbilane => Uroporphyrinogen III. Hydroxymethylbilane <=> Uroporphyrinogen III + H2O (R03165, EC 4.2.1.75). Catalysed by uroporphyrinogen-III synthase: AW25_630.
7. Uroporphyrinogen III => Coproporphyrinogen III. Uroporphyrinogen III <=> Coproporphyrinogen III + 4 CO2 (R03197, EC 4.1.1.37). Catalysed by uroporphyrinogen decarboxylase: hemE (AW25_324).
8. Coproporphyrinogen III => Protoporphyrinogen IX. Coproporphyrinogen III + Oxygen <=> Protoporphyrinogen IX + 2 CO2 + 2 H2O (R03220, EC 1.3.3.3). Catalysed by coproporphyrinogen III oxidase: AW25_1059.
9. Protoporphyrinogen IX => Protoporphyrin. Reaction R03222 or R09489 or R12605. No gene is listed for this step.
10. Protoporphyrin => Heme. Protoporphyrin + Fe2+ <=> Heme + 2 H+ (R00310, EC 4.98.1.1). Catalysed by protoporphyrin/coproporphyrin ferrochelatase: hemH (AW25_888).

## Reaction sequence 9 (genes listed for only part of it)
1. GTP => 2,5-Diamino-6-(5-phospho-D-ribosylamino)pyrimidin-4(3H)-one. GTP + 4 H2O <=> Formate + 2,5-Diamino-6-(5-phospho-D-ribosylamino)pyrimidin-4(3H)-one + 2 Orthophosphate (R00425, EC 3.5.4.25). Catalysed by 3,4-dihydroxy 2-butanone 4-phosphate synthase / GTP cyclohydrolase II: ribB (AW25_88).
2. 2,5-Diamino-6-(5-phospho-D-ribosylamino)pyrimidin-4(3H)-one => 5-Amino-6-(5'-phosphoribosylamino)uracil. 2,5-Diamino-6-(5-phospho-D-ribosylamino)pyrimidin-4(3H)-one + H2O <=> 5-Amino-6-(5'-phosphoribosylamino)uracil + Ammonia (R03459, EC 3.5.4.26). Catalysed by diaminohydroxyphosphoribosylaminopyrimidine deaminase / 5-amino-6-(5-phosphoribosylamino)uracil reductase: ribD (AW25_86).
3. 5-Amino-6-(5'-phosphoribosylamino)uracil => 5-Amino-6-(5'-phospho-D-ribitylamino)uracil. 5-Amino-6-(5'-phospho-D-ribitylamino)uracil + NADP+ <=> 5-Amino-6-(5'-phosphoribosylamino)uracil + NADPH + H+ (R03458, EC 1.1.1.193). Catalysed by diaminohydroxyphosphoribosylaminopyrimidine deaminase / 5-amino-6-(5-phosphoribosylamino)uracil reductase: ribD.
4. 5-Amino-6-(5'-phospho-D-ribitylamino)uracil => 5-Amino-6-(1-D-ribitylamino)uracil. Reaction R07280. No gene is listed for this step.
5. New starting compound: D-Ribulose 5-phosphate => L-3,4-Dihydroxybutan-2-one 4-phosphate. D-Ribulose 5-phosphate <=> L-3,4-Dihydroxybutan-2-one 4-phosphate + Formate (R07281, EC 4.1.99.12). Catalysed by 3,4-dihydroxy 2-butanone 4-phosphate synthase / GTP cyclohydrolase II: ribB.
6. 5-Amino-6-(1-D-ribitylamino)uracil + L-3,4-Dihydroxybutan-2-one 4-phosphate => 6,7-Dimethyl-8-(D-ribityl)lumazine. 5-Amino-6-(1-D-ribitylamino)uracil + L-3,4-Dihydroxybutan-2-one 4-phosphate <=> 6,7-Dimethyl-8-(D-ribityl)lumazine + 2 H2O + Orthophosphate (R04457, EC 2.5.1.78). Catalysed by 6,7-dimethyl-8-ribityllumazine synthase: ribH (AW25_89).
7. 6,7-Dimethyl-8-(D-ribityl)lumazine => Riboflavin. 2 6,7-Dimethyl-8-(D-ribityl)lumazine <=> Riboflavin + 5-Amino-6-(1-D-ribitylamino)uracil (R00066, EC 2.5.1.9). Catalysed by riboflavin synthase: ribE (AW25_87).
8. Riboflavin => FMN. ATP + Riboflavin <=> ADP + FMN (R00549, EC 2.7.1.26). Catalysed by riboflavin kinase / FMN adenylyltransferase: ribF (AW25_1592).
9. FMN => FAD. ATP + FMN <=> Diphosphate + FAD (R00161, EC 2.7.7.2). Catalysed by riboflavin kinase / FMN adenylyltransferase: ribF.

## Reaction sequence 10 (genes listed for only part of it)
1. Chorismate <=> 4-Hydroxybenzoate. 4-Hydroxybenzoate + Pyruvate <=> Chorismate (R01302, EC 4.1.3.40). Catalysed by chorismate lyase: AW25_1648.
2. 4-Hydroxybenzoate + all-trans-Polyprenyl diphosphate => 4-Hydroxy-3-polyprenylbenzoate. all-trans-Polyprenyl diphosphate + 4-Hydroxybenzoate <=> 4-Hydroxy-3-polyprenylbenzoate + Diphosphate (R05000, EC 2.5.1.39). Catalysed by 4-hydroxybenzoate polyprenyltransferase: ubiA (AW25_1649).
3. 4-Hydroxy-3-polyprenylbenzoate => 2-Polyprenylphenol. Reaction R04985. No gene is listed for this step.
4. 2-Polyprenylphenol => 2-Polyprenyl-6-hydroxyphenol. 2-Polyprenylphenol + NADPH + H+ + Oxygen <=> 2-Polyprenyl-6-hydroxyphenol + NADP+ + H2O (R08768, EC 1.14.13.240). Catalysed by 2-polyprenylphenol 6-hydroxylase: AW25_770.
5. 2-Polyprenyl-6-hydroxyphenol => 2-Polyprenyl-6-methoxyphenol. 2-Polyprenyl-6-hydroxyphenol + S-Adenosyl-L-methionine <=> 2-Polyprenyl-6-methoxyphenol + S-Adenosyl-L-homocysteine (R08769, EC 2.1.1.222). Catalysed by 2-polyprenyl-6-hydroxyphenyl methylase / 3-demethylubiquinone-9 3-methyltransferase: ubiG (AW25_1719).
6. 2-Polyprenyl-6-methoxyphenol => 2-Methoxy-6-all-trans-polyprenyl-1,4-benzoquinol. 2-Polyprenyl-6-methoxyphenol + Oxygen <=> 2-Methoxy-6-all-trans-polyprenyl-1,4-benzoquinol + H2O (R12658, EC 1.14.13.-). Catalysed by 2-octaprenyl-6-methoxyphenol hydroxylase: AW25_769.
7. 2-Methoxy-6-all-trans-polyprenyl-1,4-benzoquinol => 5-Methoxy-2-methyl-3-(all-trans-polyprenyl)benzene-1,4-diol. S-Adenosyl-L-methionine + 2-Methoxy-6-all-trans-polyprenyl-1,4-benzoquinol <=> S-Adenosyl-L-homocysteine + 5-Methoxy-2-methyl-3-(all-trans-polyprenyl)benzene-1,4-diol (R09737, EC 2.1.1.201). Catalysed by demethylmenaquinone methyltransferase / 2-methoxy-6-polyprenyl-1,4-benzoquinol methylase: AW25_1572.
8. 5-Methoxy-2-methyl-3-(all-trans-polyprenyl)benzene-1,4-diol => 3-Demethylubiquinol. 5-Methoxy-2-methyl-3-(all-trans-polyprenyl)benzene-1,4-diol + Reduced acceptor + Oxygen <=> 3-Demethylubiquinol + Acceptor + H2O (R12067, EC 1.14.99.60). Catalysed by 3-demethoxyubiquinol 3-hydroxylase: AW25_1034.
9. 3-Demethylubiquinol => Ubiquinol. S-Adenosyl-L-methionine + 3-Demethylubiquinol <=> S-Adenosyl-L-homocysteine + Ubiquinol (R12657, EC 2.1.1.64). Catalysed by 2-polyprenyl-6-hydroxyphenyl methylase / 3-demethylubiquinone-9 3-methyltransferase: ubiG.

## Reaction sequence 11 (genes listed for only part of it)
1. GTP => 2,5-Diamino-6-(5-phospho-D-ribosylamino)pyrimidin-4(3H)-one. Reaction R00425 (ribB), as in step 1 of reaction sequence 9.
2. 2,5-Diamino-6-(5-phospho-D-ribosylamino)pyrimidin-4(3H)-one => Dihydroneopterin phosphate. Reaction R11072. No gene is listed for this step.
3. Dihydroneopterin phosphate => 7,8-Dihydroneopterin. Reaction R04621. No gene is listed for this step.
4. 7,8-Dihydroneopterin => 6-(Hydroxymethyl)-7,8-dihydropterin. 7,8-Dihydroneopterin <=> Glycolaldehyde + 6-(Hydroxymethyl)-7,8-dihydropterin (R03504, EC 4.1.2.25). Catalysed by 7,8-dihydroneopterin aldolase/epimerase/oxygenase: AW25_1199.
5. 6-(Hydroxymethyl)-7,8-dihydropterin => 6-Hydroxymethyl-7,8-dihydropterin diphosphate. ATP + 6-(Hydroxymethyl)-7,8-dihydropterin <=> AMP + 6-Hydroxymethyl-7,8-dihydropterin diphosphate (R03503, EC 2.7.6.3). Catalysed by 2-amino-4-hydroxy-6-hydroxymethyldihydropteridine diphosphokinase / dihydropteroate synthase: folK (AW25_1200).
6. From the product of step 4: 6-(Hydroxymethyl)-7,8-dihydropterin => Dihydropteroate. 6-(Hydroxymethyl)-7,8-dihydropterin + 4-Aminobenzoate <=> Dihydropteroate + H2O (R03066, EC 2.5.1.15). Catalysed by 2-amino-4-hydroxy-6-hydroxymethyldihydropteridine diphosphokinase / dihydropteroate synthase: folK.
7. From the product of step 5: 6-Hydroxymethyl-7,8-dihydropterin diphosphate => Dihydropteroate. 6-Hydroxymethyl-7,8-dihydropterin diphosphate + 4-Aminobenzoate <=> Diphosphate + Dihydropteroate (R03067, EC 2.5.1.15). Catalysed by 2-amino-4-hydroxy-6-hydroxymethyldihydropteridine diphosphokinase / dihydropteroate synthase: folK.
8. Dihydropteroate => Dihydrofolate. ATP + Dihydropteroate + L-Glutamate <=> ADP + Orthophosphate + Dihydrofolate (R02237, EC 6.3.2.12, 6.3.2.17). Catalysed by dihydrofolate synthase / folylpolyglutamate synthase: folC (AW25_1770).
9. Dihydrofolate <=> Tetrahydrofolate. Tetrahydrofolate + NAD+ <=> Dihydrofolate + NADH + H+ (R00936, EC 1.5.1.3). Catalysed by dihydrofolate reductase: dfrA (AW25_1816). Alternatively: Tetrahydrofolate + NADP+ <=> Dihydrofolate + NADPH + H+ (R00939, EC 1.5.1.3). Catalysed by dihydrofolate reductase: dfrA.

## Reaction sequence 12
1. L-Glutamine => Carbamoyl phosphate. 2 ATP + L-Glutamine + HCO3- + H2O <=> 2 ADP + Orthophosphate + L-Glutamate + Carbamoyl phosphate (R00575, EC 6.3.5.5). Catalysed by carbamoyl-phosphate synthase large subunit: carB (AW25_182); carbamoyl-phosphate synthase small subunit: carA (AW25_181).
2. Carbamoyl phosphate => N-Carbamoyl-L-aspartate. Carbamoyl phosphate + L-Aspartate <=> Orthophosphate + N-Carbamoyl-L-aspartate (R01397, EC 2.1.3.2). Catalysed by aspartate carbamoyltransferase catalytic subunit: pyrB (AW25_183).
3. N-Carbamoyl-L-aspartate => (S)-Dihydroorotate. (S)-Dihydroorotate + H2O <=> N-Carbamoyl-L-aspartate (R01993, EC 3.5.2.3). Catalysed by dihydroorotase: pyrC (AW25_177).
4. (S)-Dihydroorotate => Orotate. (S)-Dihydroorotate + Quinone <=> Orotate + Hydroquinone (R01868, EC 1.3.5.2). Catalysed by dihydroorotate dehydrogenase: AW25_165.
5. Orotate + 5-Phospho-alpha-D-ribose 1-diphosphate => Orotidine 5'-phosphate. Orotidine 5'-phosphate + Diphosphate <=> Orotate + 5-Phospho-alpha-D-ribose 1-diphosphate (R01870, EC 2.4.2.10). Catalysed by orotate phosphoribosyltransferase: pyrE (AW25_1500).
6. Orotidine 5'-phosphate => UMP. Orotidine 5'-phosphate <=> UMP + CO2 (R00965, EC 4.1.1.23). Catalysed by orotidine-5'-phosphate decarboxylase: pyrF (AW25_166).

## Reaction sequence 13 (genes listed for only part of it)
1. L-Aspartate => Iminoaspartate. L-Aspartate + Oxygen <=> Iminoaspartate + Hydrogen peroxide (R00481, EC 1.4.3.16). Catalysed by L-aspartate oxidase: nadB (AW25_1330).
2. Iminoaspartate => Quinolinate. Quinolinate + 2 H2O + Orthophosphate <=> Iminoaspartate + Glycerone phosphate (R04292, EC 2.5.1.72). Catalysed by quinolinate synthase: nadA (AW25_1332).
3. Quinolinate => Nicotinate D-ribonucleotide. Nicotinate D-ribonucleotide + Diphosphate + CO2 <=> Quinolinate + 5-Phospho-alpha-D-ribose 1-diphosphate (R03348, EC 2.4.2.19). Catalysed by nicotinate-nucleotide pyrophosphorylase (carboxylating): nadC (AW25_1331).
4. Nicotinate D-ribonucleotide => Deamino-NAD+. Reaction R03005. No gene is listed for this step.
5. Deamino-NAD+ => NAD+. ATP + Deamino-NAD+ + Ammonia <=> AMP + Diphosphate + NAD+ (R00189, EC 6.3.1.5). Catalysed by NAD+ synthase: nadE (AW25_728).

## Reaction sequence 14 (genes listed for only part of it)
1. L-Valine <=> 3-Methyl-2-oxobutanoic acid. L-Valine + 2-Oxoglutarate <=> 3-Methyl-2-oxobutanoic acid + L-Glutamate (R01214, EC 2.6.1.42). Catalysed by branched-chain amino acid aminotransferase: ilvE (AW25_137).
2. 3-Methyl-2-oxobutanoic acid => 2-Dehydropantoate. 5,10-Methylenetetrahydrofolate + 3-Methyl-2-oxobutanoic acid + H2O <=> Tetrahydrofolate + 2-Dehydropantoate (R01226, EC 2.1.2.11). Catalysed by 3-methyl-2-oxobutanoate hydroxymethyltransferase: panB (AW25_651).
3. 2-Dehydropantoate => (R)-Pantoate. Reaction R02472. No gene is listed for this step.
4. New starting compound: L-Aspartate => beta-Alanine. L-Aspartate <=> beta-Alanine + CO2 (R00489, EC 4.1.1.11). Catalysed by aspartate 1-decarboxylase: panD (AW25_649).
5. (R)-Pantoate + beta-Alanine => Pantothenate. ATP + (R)-Pantoate + beta-Alanine <=> AMP + Diphosphate + Pantothenate (R02473, EC 6.3.2.1). Catalysed by pantoate--beta-alanine ligase: panC (AW25_650).

## Reaction sequence 15 (genes listed for only part of it)
1. Tetrahydrofolate => 5,10-Methylenetetrahydrofolate. 5,10-Methylenetetrahydrofolate + Glycine + H2O <=> Tetrahydrofolate + L-Serine (R00945, EC 2.1.2.1). Catalysed by glycine hydroxymethyltransferase: AW25_747.
2. 5,10-Methylenetetrahydrofolate <=> 5,10-Methenyltetrahydrofolate. 5,10-Methylenetetrahydrofolate + NADP+ <=> 5,10-Methenyltetrahydrofolate + NADPH (R01220, EC 1.5.1.5). Catalysed by methylenetetrahydrofolate dehydrogenase (NADP+) / methenyltetrahydrofolate cyclohydrolase: folD (AW25_1617).
3. 5,10-Methenyltetrahydrofolate <=> 10-Formyltetrahydrofolate. 5,10-Methenyltetrahydrofolate + H2O <=> 10-Formyltetrahydrofolate + H+ (R01655, EC 3.5.4.9). Catalysed by methylenetetrahydrofolate dehydrogenase (NADP+) / methenyltetrahydrofolate cyclohydrolase: folD.
4. 10-Formyltetrahydrofolate => Tetrahydrofolate. Reaction R00943. No gene is listed for this step.

## Further reactions
- Demethylmenaquinol => Menaquinol. Demethylmenaquinol + S-Adenosyl-L-methionine <=> Menaquinol + S-Adenosyl-L-homocysteine (R09736, EC 2.1.1.163). Catalysed by demethylmenaquinone methyltransferase / 2-methoxy-6-polyprenyl-1,4-benzoquinol methylase: AW25_1572.
- Coproporphyrin III => Fe-coproporphyrin III. Fe-coproporphyrin III + 2 H+ <=> Coproporphyrin III + Fe2+ (R11329, EC 4.99.1.9). Catalysed by protoporphyrin/coproporphyrin ferrochelatase: hemH.
- D-Fructose 6-phosphate => D-Mannose 6-phosphate. D-Mannose 6-phosphate <=> D-Fructose 6-phosphate (R00772, EC 5.3.1.8). Catalysed by mannose-6-phosphate isomerase: AW25_1626.
- D-Glucose 1-phosphate => UDP-glucose. UTP + D-Glucose 1-phosphate <=> Diphosphate + UDP-glucose (R00289, EC 2.7.7.9). Catalysed by UTP--glucose-1-phosphate uridylyltransferase: galU (AW25_1292).
- 2-Oxo-3-hydroxy-4-phosphobutanoate <=> O-Phospho-4-hydroxy-L-threonine. O-Phospho-4-hydroxy-L-threonine + 2-Oxoglutarate <=> 2-Oxo-3-hydroxy-4-phosphobutanoate + L-Glutamate (R05085, EC 2.6.1.52). Catalysed by phosphoserine aminotransferase: AW25_1057.
- Thiamine => Thiamin diphosphate. ATP + Thiamine <=> AMP + Thiamin diphosphate (R00619, EC 2.7.6.2). Catalysed by thiamine pyrophosphokinase: AW25_1363.
- 6-Amino-6-deoxyfutalosine => Dehypoxanthine futalosine. 6-Amino-6-deoxyfutalosine + H2O <=> Dehypoxanthine futalosine + Adenine (R10668, EC 3.2.2.30). Catalysed by adenosylhomocysteine/aminodeoxyfutalosine nucleosidase: mtnN (AW25_1535).
- 8-Amino-7-(carboxyamino)nonanoate => Dethiobiotin. 8-Amino-7-(carboxyamino)nonanoate + ATP <=> Dethiobiotin + ADP + Orthophosphate (R12934, EC 6.3.3.3). Catalysed by dethiobiotin synthetase: bioD.
- Fe-coproporphyrin III => Heme. Fe-coproporphyrin III + 2 S-Adenosyl-L-methionine <=> Heme + 2 CO2 + 2 5'-Deoxyadenosine + 2 L-Methionine (R12002, EC 1.3.98.6). Catalysed by AdoMet-dependent heme synthase: AW25_1260.
- D-Ribose 5-phosphate + D-Glyceraldehyde 3-phosphate + L-Glutamine => Pyridoxal phosphate. D-Ribose 5-phosphate + D-Glyceraldehyde 3-phosphate + L-Glutamine <=> Pyridoxal phosphate + L-Glutamate + 3 H2O + Orthophosphate (R10089, EC 4.3.3.6). Catalysed by pyridoxal 5'-phosphate synthase pdxS subunit: AW25_1427; pyridoxal 5'-phosphate synthase pdxT subunit: pdxT (AW25_1426).
- Chorismate => 4-Amino-4-deoxychorismate. Chorismate + L-Glutamine <=> 4-Amino-4-deoxychorismate + L-Glutamate (R01716, EC 2.6.1.85). Catalysed by para-aminobenzoate synthetase / 4-amino-4-deoxychorismate lyase: pabB (AW25_1197).
- 4-Amino-4-deoxychorismate => 4-Aminobenzoate. 4-Amino-4-deoxychorismate <=> 4-Aminobenzoate + Pyruvate (R05553, EC 4.1.3.38). Catalysed by para-aminobenzoate synthetase / 4-amino-4-deoxychorismate lyase: pabB.
- Phylloquinone => Phylloquinol. Phylloquinone + NADH + H+ <=> Phylloquinol + NAD+ (R03816, EC 1.6.5.2). Catalysed by NAD(P)H dehydrogenase (quinone): wrbA (AW25_14), AW25_726.
- Heme => Heme O. Heme + H2O + trans,trans-Farnesyl diphosphate <=> Heme O + Diphosphate (R07411, EC 2.5.1.141). Catalysed by heme o synthase: cyoE (AW25_1847).
- GTP => 7,8-Dihydroneopterin 3'-triphosphate. GTP + H2O <=> 7,8-Dihydroneopterin 3'-triphosphate + Formate (R00424, EC 3.5.4.16). Catalysed by GTP cyclohydrolase IA: AW25_1189.
- Menaquinone => Menaquinol. Menaquinone + H+ + NADH <=> Menaquinol + NAD+ (R02964, EC 1.6.5.2). Catalysed by NAD(P)H dehydrogenase (quinone): wrbA, AW25_726.
- NAD+ => NADP+. ATP + NAD+ <=> ADP + NADP+ (R00104, EC 2.7.1.23). Catalysed by NAD+ kinase: AW25_601.
- Dihydrofolate <=> Folate. Dihydrofolate + NAD+ <=> Folate + NADH + H+ (R02235, EC 1.5.1.3). Catalysed by dihydrofolate reductase: dfrA.
- Folate => Tetrahydrofolate. Tetrahydrofolate + 2 NAD+ <=> Folate + 2 NADH + 2 H+ (R00937, EC 1.5.1.3). Catalysed by dihydrofolate reductase: dfrA.
- Tetrahydrofolate <=> THF-L-glutamate. ATP + Tetrahydrofolate + L-Glutamate <=> ADP + Orthophosphate + THF-L-glutamate (R00942, EC 6.3.2.17). Catalysed by dihydrofolate synthase / folylpolyglutamate synthase: folC.
- Folate => Tetrahydrofolate. Tetrahydrofolate + 2 NADP+ <=> Folate + 2 NADPH + 2 H+ (R00940, EC 1.5.1.3). Catalysed by dihydrofolate reductase: dfrA.
- Dihydrofolate <=> Folate. Dihydrofolate + NADP+ <=> Folate + NADPH + H+ (R02236, EC 1.5.1.3). Catalysed by dihydrofolate reductase: dfrA.
- Enzyme N6-(dihydrolipoyl)lysine <=> Enzyme N6-(lipoyl)lysine. Enzyme N6-(dihydrolipoyl)lysine + NAD+ <=> Enzyme N6-(lipoyl)lysine + NADH + H+ (R07618, EC 1.8.1.4). Catalysed by dihydrolipoyl dehydrogenase: lpdA (AW25_509).
- Pyridoxal <=> Pyridoxal phosphate. ATP + Pyridoxal <=> ADP + Pyridoxal phosphate (R00174, EC 2.7.1.35). Catalysed by pyridoxine kinase: AW25_1844.
- L-Methionine => S-Adenosyl-L-methionine. Orthophosphate + Diphosphate + S-Adenosyl-L-methionine <=> ATP + L-Methionine + H2O (R00177, EC 2.5.1.6). Catalysed by S-adenosylmethionine synthetase: metK (AW25_435).
- Pyridoxine <=> Pyridoxine phosphate. ATP + Pyridoxine <=> ADP + Pyridoxine phosphate (R01909, EC 2.7.1.35). Catalysed by pyridoxine kinase: AW25_1844.
- L-Cysteine => [Enzyme]-S-sulfanylcysteine. [Enzyme]-cysteine + L-Cysteine <=> [Enzyme]-S-sulfanylcysteine + L-Alanine (R07460, EC 2.8.1.7). Catalysed by cysteine desulfurase: AW25_761.
- Octanoic acid => [Lipoyl-carrier protein E2]-N6-octanoyl-L-lysine. ATP + Octanoic acid + Lipoyl-carrier protein E2 <=> [Lipoyl-carrier protein E2]-N6-octanoyl-L-lysine + AMP + Diphosphate (R12429, EC 6.3.1.20). Catalysed by lipoate---protein ligase: AW25_1017.
- 7,8-Dihydrobiopterin => Tetrahydrobiopterin. Tetrahydrobiopterin + NADP+ <=> 7,8-Dihydrobiopterin + NADPH + H+ (R11765, EC 1.5.1.3). Catalysed by dihydrofolate reductase: dfrA.
- THF-polyglutamate <=> THF-polyglutamate. ATP + THF-polyglutamate(n) + L-Glutamate <=> ADP + Orthophosphate + THF-polyglutamate(n+1) (R04241, EC 6.3.2.17). Catalysed by dihydrofolate synthase / folylpolyglutamate synthase: folC.

This pathway is Biosynthesis of cofactors - Francisella tularensis subsp. novicida U112.
KEGG pathway ftx01240
Class: Pathway map

## Modules complete in this genome
- Adenine ribonucleotide biosynthesis, IMP => ADP,ATP (M00049)
- Pyrimidine ribonucleotide biosynthesis, UMP => UDP/UTP,CDP/CTP (M00052)
- Glutathione biosynthesis, glutamate => glutathione (M00118)
- Coenzyme A biosynthesis, pantothenate => CoA (M00120)
- Biotin biosynthesis, pimeloyl-ACP/CoA => biotin (M00123)
- Pimeloyl-ACP biosynthesis, BioC-BioH pathway, malonyl-ACP => pimeloyl-ACP (M00572)
- Lipoic acid biosynthesis, plants and bacteria, octanoyl-ACP => dihydrolipoyl-E2/H (M00881)
- Pyridoxal phosphate biosynthesis, R5P + glyceraldehyde-3P + glutamine => pyridoxal-P (M00916)
